1234_or_mb1_mdr_rdr_dp_mb2_lib_bz_fix (JorgeAEP/JorgeEspejel_MasterThesis): Aromatic Compound degradation
Organism: an organism or community that the file does not name
11 reactions and 5 genes.
The model file names no subsystems; reactions are grouped by the subsystem or pathway that their identifiers have in BiGG, VMH, KEGG or MetaCyc, so a group may be only a fragment of its pathway.

reaction | equation | compartment | EC | gene rule | PMID
BZDH: Benzaldehyde dehydrogenase | Benzaldehyde + H2O + Nicotinamide adenine dinucleotide ⇌ Benzoate + 2 H+ + Nicotinamide adenine dinucleotide - reduced | cytosol | 1.2.1.28, 1.2.1.29 | ECPGAH_03615 | -
BCOALIG: Benzoate CoA ligase | ATP + Benzoate + Coenzyme A + 4 H+ → AMP + Benzoyl-CoA + Diphosphate | cytosol | 6.2.1.25 | ECPGAH_01593 | -
BSCT: Benzoylsuccinyl-CoA thiolase | Coenzyme A + 4 H+ + O-Succinylbenzoyl-CoA ⇌ Benzoyl-CoA + Succinyl-CoA | cytosol | - | - | -
BZSCT: Benzylsuccinate CoA-transferase | Benzylsuccinate + Succinyl-CoA ⇌ Benzylsuccinyl-CoA + Succinate | cytosol | 2.8.3.15 | ECPGAH_05747 | -
BZSCD: Benzylsuccinyl-CoA dehydrogenase | Flavin adenine dinucleotide oxidized + Benzylsuccinyl-CoA ⇌ Flavin adenine dinucleotide reduced + E-Phenylitaconyl-CoA | cytosol | - | - | -
PICH: Phenylitaconyl-CoA hydratase | H2O + E-Phenylitaconyl-CoA ⇌ (Hydroxymethylphenyl)succinyl-CoA | cytosol | 4.2.1.- | ECPGAH_03431 | -
HMPSCD: 2-[hydroxy(phenyl)methyl]-succinyl-CoA dehydrogenase | (Hydroxymethylphenyl)succinyl-CoA + Nicotinamide adenine dinucleotide ⇌ H+ + Nicotinamide adenine dinucleotide - reduced + O-Succinylbenzoyl-CoA | cytosol | - | ECPGAH_05365 | -
SUCBZT2: Succinyl:4-hydroxybenzoate CoA transferase | 4-Hydroxybenzoate + Succinyl-CoA ⇌ 4 hydroxybenoyl CoA + Succinate | cytosol | - | - | -
BZSS: Benzylsuccinate synthase | Fumarate + Toluene ⇌ Benzylsuccinate | cytosol | 4.1.99.11 | - | -
VNDH_2: 4-hydroxybenzaldehyde dehydrogenase | 4-Hydroxybenzaldehyde + H2O + Nicotinamide adenine dinucleotide ⇌ 4-Hydroxybenzoate + 2 H+ + Nicotinamide adenine dinucleotide - reduced | cytosol | 1.2.1.28, 1.2.1.64 | ECPGAH_03615 | -
BCOALIG2: 4-hydroxybenzoate--coenzyme A ligase | 4-Hydroxybenzoate + ATP + Coenzyme A → 4 hydroxybenoyl CoA + AMP + Diphosphate | cytosol | 6.2.1.27 | ECPGAH_01593 | -

Genes: ECPGAH_01593, ECPGAH_03615, ECPGAH_05747, ECPGAH_05365, ECPGAH_03431